Methionine Metabolism in Nitratidesulfovibrio vulgaris str. Hildenborough
Subsystem of No description (dengxiao01/model_contorl), a genome-scale metabolic model of Nitratidesulfovibrio vulgaris str. Hildenborough. It holds 3 reactions and 3 genes.
The model file names no subsystems; reactions are grouped by the subsystem or pathway that their identifiers have in BiGG, VMH, KEGG or MetaCyc, so a group may be only a fragment of its pathway.

reaction | equation | compartment | EC | gene rule | PMID
mnxr188373 | (S)-S-adenosyl-L-methionine + diphosphate + phosphate <=> ATP + L-methionine + H2O | generic compartment 1 | 2.5.1.6 | metK;DVU_2449 | -
mnxr145603 | tetrahydropteroyltri-L-glutamate + L-methionine <=> L-homocysteine + 5-methyltetrahydropteroyltri-L-glutamate | generic compartment 1 | 2.1.1.14 | metE;DVU_3371 | -
mnxr190611 | S-adenosyl-L-homocysteine + H2O <=> adenosine + L-homocysteine | generic compartment 1 | 3.3.1.1 | ahcY;DVU_0607 | -

Genes: metE;DVU_3371, metK;DVU_2449, ahcY;DVU_0607